AGORA2 Clostridium colicanis DSM 13634: Reactions with no subsystem
Organism: Clostridium colicanis DSM 13634
4 reactions and 8 genes.

- ADP [cytosol] + 4 H+ [extracellular space] + phosphate [cytosol] → ATP [cytosol] + H2O [cytosol] + 3 H+ [cytosol]. ATP synthase (four protons for one ATP) (EC 3.6.3.14), encoded by CLCOL_RS05525 and unknown genes and CLCOL_RS05540 and CLCOL_RS05530 and CLCOL_RS05535 and CLCOL_RS05520 and unknown genes.
- Hydrogen [cytosol] + 2 H+ [cytosol] + Ubiquinone-8 [cytosol] → 2 H+ [extracellular space] + Ubiquinol-8 [cytosol]. hydrogenase (ubiquinone-8: 2 protons) (EC 1.12.99.6), encoded by CLCOL_RS08345 and unknown genes.
- 4.5 H+ [cytosol] + NADH [cytosol] + Ubiquinone-8 [cytosol] → 3.5 H+ [extracellular space] + NAD+ [cytosol] + Ubiquinol-8 [cytosol]. NADH dehydrogenase (ubiquinone-8 & 3.5 protons) (EC 1.6.5.3), encoded by unknown genes and CLCOL_RS08350 and CLCOL_RS08355 and unknown genes.
- 0.0079397 10-Formyltetrahydrofolate + 0.0079397 2-Demethylmenaquinone 8 + 0.0079397 5-Methyltetrahydrofolate + 0.0079397 acyl carrier protein + 0.0018061 Peptidoglycan polymer (n subunits) + 0.0079397 Adenosylcobalamin + 0.0018061 Anteisoheptadecanoyllipoteichoic acid (n=24), linked, unsubstituted + 0.0018061 Anteisoheptadecanoyllipoteichoic acid (n=24), linked, N-acetyl-D-glucosamine + 0.0018061 Anteisoheptadecanoyllipoteichoic acid (n=24), linked, D-alanine substituted + 0.0018061 Anteisoheptadecanoyllipoteichoic acid (n=24), linked, glucose substituted + 0.26756 L-alanine + 0.0079397 S-Adenosyl-L-methionine + 0.1934 L-arginine + 0.14833 L-asparagine + 0.14833 L-aspartate + 41.2914 ATP + 0.0079397 calcium(2+) + 0.0079397 Chloride + 0.0085871 cardiolipin (tetraoctadecanoyl, n-C18:0) + 0.0085871 cardiolipin (14-methyl-hexadecanoyl, anteiso-C17) + 0.0085871 cardiolipin (15-methyl-hexadecanoyl, iso-C17) + 0.0079397 CoA + 0.0079397 Co2+ + 0.026124 CTP + 0.0079397 Cu2+ + 0.056954 L-cysteine + 0.018492 dATP + 0.0083861 dCTP + 0.0083861 dGTP + DNA replication + 0.018492 dTTP + 0.0079397 FAD + 0.0079397 Fe2+ + 0.0079397 Fe3+ + 0.261 L-glutamine + 0.261 L-glutamate + 0.40933 Glycine + 0.0018061 glycerol teichoic acid (n=45), linked, unsubstituted + 0.0018061 glycerol teichoic acid (n=45), linked, D-ala substituted + 0.0018061 glycerol teichoic acid (n=45), linked, glucose substituted + 0.0079397 Reduced glutathione + 0.042403 GTP + 41.257 H+ + 0.081948 L-histidine + 0.0018061 Isoheptadecanoyllipoteichoic acid (n=24), linked, unsubstituted + 0.0018061 Isoheptadecanoyllipoteichoic acid (n=24), linked, N-acetyl-D-glucosamine + 0.0018061 Isoheptadecanoyllipoteichoic acid (n=24), linked, D-alanine substituted + 0.0018061 Isoheptadecanoyllipoteichoic acid (n=24), linked, glucose substituted + 0.27043 L-isoleucine + 0.0079397 potassium + 0.34746 L-leucine + 0.3237 L-lysine + 0.1135 L-methionine + 0.0079397 magnesium + 0.0079397 Mn2+ + 0.0079397 Menaquinone 8 + 0.0079397 NAD+ + 0.0079397 NADP+ + 0.0085871 phosphatidylethanolamine (dioctadecanoyl, n-C18:0) + 0.0085871 Phosphatidylethanolamine (14-methyl-hexadecanoyl, anteiso-C17) + 0.0085871 Phosphatidylethanolamine (15-methyl-hexadecanoyl, iso-C17) + 0.0085871 Phosphatidylglycerol (dioctadecanoyl, n-C18:0) + 0.0085871 Phosphatidylglycerol (14-methyl-hexadecanoyl, anteiso-C17) + 0.0085871 Phosphatidylglycerol (15-methyl-hexadecanoyl, iso-C17) + 0.17619 L-phenylalanine + 0.0079397 Protoheme + 0.16103 L-proline + Protein biosynthesis + 0.0079397 Putrescine + 0.0079397 Pyridoxal 5-phosphate + 0.0079397 Ubiquinone-8 + 0.0079397 Riboflavin + RNA transcription + 0.21675 L-serine + 0.0079397 Siroheme + 0.0079397 sulfate + 0.0079397 Spermidine + 0.0018061 Stearoyllipoteichoic acid (n=24), linked, unsubstituted + 0.0018061 Stearoyllipoteichoic acid (n=24), linked, N-acetyl-D-glucosamine + 0.0018061 Stearoyllipoteichoic acid (n=24), linked, D-alanine substituted + 0.0018061 Stearoyllipoteichoic acid (n=24), linked, glucose substituted + 0.0018061 minor teichoic acid (acetylgalactosamine glucose phosphate, n=30) + 0.0079397 5,6,7,8-Tetrahydrofolate + 0.0079397 Thiamine diphosphate + 0.18684 L-threonine + 0.054496 L-tryptophan + 0.11104 L-tyrosine + 0.0018061 Undecaprenyl diphosphate + 0.028225 UTP + 0.30772 L-valine + 0.0079397 Zinc → 0.0072242 Peptidoglycan polymer (n-1 subunits) + 41.257 ADP + 0.0079397 apoprotein + Produced biomass + 0.0079397 Cobinamide + 0.0079397 5,6-Dimethylbenzimidazole + 45.354 H2O + 41.2491 phosphate + 0.1849 Diphosphate in the cytosol. bio1, no gene assigned.